Cardiolipin Biosynthesis CL(i-14:0/i-16:0/i-12:0/i-14:0) (SMP0063071, PW064030)

Organism: Homo sapiens
Category: Disease

Description:
Cardiolipin (CL) is an important component of the inner mitochondrial membrane where it constitutes about 20% of the total lipid composition. It is essential for the optimal function of numerous enzymes that are involved in mitochondrial energy metabolism. (Wikipedia) Cardiolipin biosynthesis occurs mainly in the mitochondria, but there also exists an alternative synthesis route for CDP-diacylglycerol that takes place in the endoplasmic reticulum. This second route may supplement this pathway. All membrane-localized enzymes are coloured dark green in the image. First, dihydroxyacetone phosphate (or glycerone phosphate) from glycolysis is used by the cytosolic enzyme glycerol-3-phosphate dehydrogenase [NAD(+)] to synthesize sn-glycerol 3-phosphate. Second, the mitochondrial outer membrane enzyme glycerol-3-phosphate acyltransferase esterifies an acyl-group to the sn-1 position of sn-glycerol 3-phosphate to form 1-acyl-sn-glycerol 3-phosphate (lysophosphatidic acid or LPA). Third, the enzyme 1-acyl-sn-glycerol-3-phosphate acyltransferase converts LPA into phosphatidic acid (PA or 1,2-diacyl-sn-glycerol 3-phosphate) by esterifying an acyl-group to the sn-2 position of the glycerol backbone. PA is then transferred to the inner mitochondrial membrane to continue cardiolipin synthesis. Fourth, magnesium-dependent phosphatidate cytidylyltransferase catalyzes the conversion of PA into CDP-diacylglycerol. Fifth, CDP-diacylglycerol--glycerol-3-phosphate 3-phosphatidyltransferase synthesizes phosphatidylglycerophosphate (PGP). Sixth, phosphatidylglycerophosphatase and protein-tyrosine phosphatase dephosphorylates PGP to form phosphatidylglycerol (PG). Last, cardiolipin synthase catalyzes the synthesis of cardiolipin by transferring a phosphatidyl group from a second CDP-diacylglycerol to PG. It requires a divalent metal cation cofactor. Newly synthesized cardiolipins undergo remodeling, a process carried out by the enzyme tafazzin. A mutated tafazzin gene disrupts this post-synthetic remodeling and causes Barth syndrome (BTHS), an X-linked human disease (PMID: 16973164). BTHS patients seem to lack acyl specificity and consequently, many potential cardiolipin species can exist (PMID: 16226238).

Reactions and transport:
1. NADH + Dihydroxyacetone phosphate + Hydrogen Ion => NAD + Glycerol 3-phosphate; enzyme: Glycerol-3-phosphate dehydrogenase [NAD(+)], cytoplasmic (GPD1)
2. Isotetradecanoyl-CoA + Glycerol 3-phosphate => Coenzyme A + LPA(i-14:0/0:0); enzyme: Glycerol-3-phosphate acyltransferase 1, mitochondrial (GPAM)
3. LPA(i-14:0/0:0) + Isohexadecanoyl-CoA => Coenzyme A + PA(i-14:0/i-16:0); enzyme: 1-acyl-sn-glycerol-3-phosphate acyltransferase epsilon (AGPAT5)
4. Cytidine triphosphate + PA(i-14:0/i-16:0) => CDP-DG(i-14:0/i-16:0) + Pyrophosphate; enzyme: Phosphatidate cytidylyltransferase 2 (CDS2); EC 2.7.7.41
5. CDP-DG(i-14:0/i-16:0) + Glycerol 3-phosphate => Cytidine monophosphate + PGP(i-14:0/i-16:0); enzyme: CDP-diacylglycerol--glycerol-3-phosphate 3-phosphatidyltransferase, mitochondrial (PGS1); EC 2.7.8.5
6. Water + PGP(i-14:0/i-16:0) => PG(i-14:0/i-16:0) + Phosphate; enzyme: Phosphatidylglycerophosphatase and protein-tyrosine phosphatase 1 (PTPMT1)
7. PG(i-14:0/i-16:0) + CDP-DG(i-12:0/i-14:0) => Cytidine monophosphate + CL(i-14:0/i-16:0/i-12:0/i-14:0); enzyme: Cardiolipin synthase (CRLS1)

Linked pathways:
Glycolysis via Dihydroxyacetone phosphate

Proteins:
Phosphatidate cytidylyltransferase 2 (CDS2, O95674); Cardiolipin synthase (CRLS1, Q9UJA2); CDP-diacylglycerol--glycerol-3-phosphate 3-phosphatidyltransferase, mitochondrial (PGS1, Q32NB8); Glycerol-3-phosphate acyltransferase 1, mitochondrial (GPAM, Q9HCL2); Glycerol-3-phosphate dehydrogenase [NAD(+)], cytoplasmic (GPD1, P21695); Phosphatidylglycerophosphatase and protein-tyrosine phosphatase 1 (PTPMT1, Q8WUK0); 1-acyl-sn-glycerol-3-phosphate acyltransferase epsilon (AGPAT5, Q9NUQ2)

Metabolites:
CDP-DG(i-12:0/i-14:0); CDP-DG(i-14:0/i-16:0); CL(i-14:0/i-16:0/i-12:0/i-14:0); Coenzyme A; Cytidine monophosphate; Cytidine triphosphate; Dihydroxyacetone phosphate; Glycerol 3-phosphate; Hydrogen Ion; Isohexadecanoyl-CoA; Isotetradecanoyl-CoA; LPA(i-14:0/0:0); NAD; NADH; PA(i-14:0/i-16:0); PG(i-14:0/i-16:0); PGP(i-14:0/i-16:0); Phosphate; Pyrophosphate; Water

References:
PMID 16678169, PMID 21173190, PMID 22409430, PMID 18238778, PMID 16460752, PMID 24549054, PMID 7772607, PMID 14702039, PMID 17974005